blankName (saracardoso/Metabolic_Models): Eicosanoid metabolism
Organism: Homo sapiens
30 reactions and 32 genes.

1. MAR08545, EC 1.13.11.-
   arachidonate + O2 -> 12(R)-HPETE  (cytosol)
   Genes: ALOX12B

2. MAR08546
   (13E)-11alpha-hydroxy-9,15-dioxoprost-13-enoate + H+ + NADPH <-> NADP+ + prostaglandin E1  (cytosol)
   Genes: DHRS4 or CBR1 or CBR3

3. MAR08547
   H2O + leukotriene C4 -> glycine + leukotriene F4  (cytosol) Closed in the default model.

4. MAR08549
   H2O + leukotriene F4 <-> glutamate + leukotriene E4  (cytosol)

5. MAR08550, EC 4.4.1.20
   GSH + leukotriene A4 -> leukotriene C4  (endoplasmic reticulum)
   Genes: LTC4S

6. MAR08548, EC 2.3.2.2
   H2O + leukotriene C4 <-> glutamate + LTD4  (endoplasmic reticulum)
   Genes: GGT5 or GGT1 or GGTLC2 or GGT7 or GGT2P or GGTLC1 or GGT6

7. MAR08552
   H2O + LTD4 -> glycine + leukotriene E4  (cytosol) Closed in the default model.

8. MAR08554, EC 1.14.14.1
   arachidonate + H+ + NADPH + O2 -> 12-hydroxy-arachidonate + H2O + NADP+  (endoplasmic reticulum)
   Genes: CYP2F1

9. MAR08555, EC 1.14.14.1
   arachidonate + H+ + NADPH + O2 -> 18-hydroxy-arachidonate + H2O + NADP+  (endoplasmic reticulum)
   Genes: CYP4F8

10. MAR08556, EC 1.14.14.1
   arachidonate + H+ + NADPH + O2 -> 10-HETE + H2O + NADP+  (endoplasmic reticulum)
   Genes: CYP4F12

11. MAR08557, EC 1.14.99.1
   arachidonate + H+ + NADPH + 2 O2 -> H2O + NADP+ + prostaglandin H2  (cytosol)
   Genes: PTGS2 or PTGS1 Closed in the default model.

12. MAR08558, EC 1.14.99.1
   arachidonate + H+ + NADPH + 2 O2 -> H2O + NADP+ + prostaglandin H2  (endoplasmic reticulum)
   Genes: PTGS2 or PTGS1 Closed in the default model.

13. MAR08559, EC 5.3.99.2
   prostaglandin D2 <-> prostaglandin H2  (endoplasmic reticulum)
   Genes: PTGDS or HPGDS

14. MAR08560, EC 5.3.99.3
   prostaglandin E2 -> prostaglandin H2  (endoplasmic reticulum)
   Genes: PTGES3 or PTGES2 or PTGES Closed in the default model.

15. MAR08561
   20-OH-LTB4 + O2 -> 20-COOH-LTB4 + H+ + H2O  (endoplasmic reticulum)

16. Cytochrome P450 Leukotriene B4 (MAR01575)
   20-OH-LTB4 + NADPH + 1.5 O2 -> 20-COOH-LTB4 + 2 H2O + NADP+  (endoplasmic reticulum)
   Evidence: PMID 11160764, 2172735, 3001504 Closed in the default model.

17. RE2078M (MAR03016)
   prostaglandin E2 -> H2O + prostaglandin A2  (mitochondria)
   Evidence: PMID 10200320, 234423 Closed in the default model.

18. Long-Chain-Fatty-Acid- Coenzyme A Ligase (MAR03801), EC 6.2.1.3
   6,7-dihydro-5-oxo-12-epi-LTB4 + ATP + CoA <-> 5-oxo-12(R)-hydroxy-eicosa-(8E,10E,14Z)-trienoyl-CoA + AMP + PPi  (mitochondria)
   Genes: ACSL4 or ACSL3 or ACSL1 or ACSL6 or ACSL5
   Evidence: PMID 9784915

19. Long-Chain-Fatty-Acid- Coenzyme A Ligase (MAR03803), EC 6.2.1.3
   6,7-dihydro-5-oxo-12-epi-LTB4 + ATP + CoA <-> 5-oxo-12(R)-hydroxy-eicosa-(8E,10E,14Z)-trienoyl-CoA + AMP + PPi  (endoplasmic reticulum)
   Genes: ACSL4 or ACSL3 or SLC27A2 or ACSL1 or ACSL6 or ACSL5
   Evidence: PMID 9784915

20. Long-Chain-Fatty-Acid- Coenzyme A Ligase (MAR03805), EC 6.2.1.3
   6,7-dihydro-5-oxo-12-epi-LTB4 + ATP + CoA <-> 5-oxo-12(R)-hydroxy-eicosa-(8E,10E,14Z)-trienoyl-CoA + AMP + PPi  (peroxisome)
   Genes: ACSL4 or ACSL3 or SLC27A2 or ACSL1 or ACSL6 or ACSL5
   Evidence: PMID 9784915

21. RE3421R (MAR03836)
   prostaglandin J2 -> delta-12-prostaglandin J2  (endoplasmic reticulum)
   Evidence: PMID 11786541, 8521498 Closed in the default model.

22. Leukotriene-B4 20-Monooxygenase (MAR03840), EC 1.14.13.30
   10,11-dihydro-12-epi-LTB4 + H+ + NADPH + O2 -> 20-OH-10,11-dihydro-LTB4 + H2O + NADP+  (cytosol)
   Evidence: PMID 8244977, 9862787

23. Leukotriene-B4 20-Monooxygenase (MAR03842), EC 1.14.13.30
   H+ + NADPH + O2 + 10,11-dihydro-12-epi-LTB4 -> 20-OH-10,11-dihydro-LTB4 + H2O + NADP+  (endoplasmic reticulum)
   Genes: CYP4F22 or CYP4F2 or CYP4F3
   Evidence: PMID 8244977, 9862787

24. Long-Chain-Fatty-Acid- Coenzyme A Ligase (MAR03846), EC 6.2.1.3
   10,11-dihydro-12-epi-LTB4 + ATP + CoA <-> 10,11-dihydro-LTB4-CoA + AMP + PPi  (mitochondria)
   Genes: ACSL4 or ACSL3 or ACSL1 or ACSL6 or ACSL5
   Evidence: PMID 9784915

25. Long-Chain-Fatty-Acid- Coenzyme A Ligase (MAR03872), EC 6.2.1.3
   ATP + CoA + 10,11-dihydro-12-epi-LTB4 <-> 10,11-dihydro-LTB4-CoA + AMP + PPi  (endoplasmic reticulum)
   Genes: ACSL4 or ACSL3 or SLC27A2 or ACSL1 or ACSL6 or ACSL5
   Evidence: PMID 9784915

26. Long-Chain-Fatty-Acid- Coenzyme A Ligase (MAR03874), EC 6.2.1.3
   10,11-dihydro-12-epi-LTB4 + ATP + CoA <-> 10,11-dihydro-LTB4-CoA + AMP + PPi  (peroxisome)
   Genes: ACSL4 or ACSL3 or SLC27A2 or ACSL1 or ACSL6 or ACSL5
   Evidence: PMID 9784915

27. RE3452C (MAR03880)
   3 arachidonate + 5 H+ + 5 O2- -> 3 12-peroxy-(5Z,8Z,10E,14Z)-eicosatetraenoate + 4 H2O  (cytosol)
   Evidence: PMID 2123555

28. RE3490C (MAR03898), EC 3.1.2.2
   15(S)-HPETE -> 15(S)-HEPE + H2O  (cytosol)
   Evidence: PMID 11034610 Closed in the default model.

29. Formation of 15-Keto-Prostaglandin F2A (MAR09934), EC 1.1.1.141, 1.1.1.196
   NAD+ + prostaglandin F2alpha <-> H+ + NADH + 15-Keto-Prostaglandin F2A  (cytosol)
   Genes: HPGD
   Evidence: PMID 21962087

30. Formation of Thromboxane B2 (MAR10406)
   H2O + thromboxane A2 <-> thromboxane B2  (cytosol)
   Evidence: PMID 21962087

Genes: ALOX12B, DHRS4, CBR1, CBR3, GGT5, GGT1, GGTLC2, GGT7, GGT2P, GGTLC1, GGT6, LTC4S, CYP2F1, CYP4F8, CYP4F12, PTGS2, PTGS1, PTGDS, HPGDS, PTGES3, PTGES2, PTGES, ACSL4, ACSL3, ACSL1, ACSL6, ACSL5, SLC27A2, CYP4F22, CYP4F2, CYP4F3, HPGD